Pathway: Nitrotoluene degradation - Stenotrophomonas sp. SBJS02
KEGG pathway stej00633
Organism: Stenotrophomonas sp. SBJS02 (Prokaryotes > Bacteria > other Gammaproteobacteria > Stenotrophomonas)
Genes are placed on KEGG's reference pathway by orthology. The organism may not use every step.
Class: Metabolism > Xenobiotics biodegradation and metabolism

[Reactions]
- Trinitrotoluene => 4-Hydroxylamino-2,6-dinitrotoluene. Trinitrotoluene + 2 NADPH + 2 H+ <=> 4-Hydroxylamino-2,6-dinitrotoluene + 2 NADP+ + H2O (R08014, EC 1.-.-.-). Catalysed by N-ethylmaleimide reductase: FQS62_014030, FQS62_018725.
- Trinitrotoluene => 4-Hydroxylamino-2,6-dinitrotoluene. Trinitrotoluene + 2 NADH + 2 H+ <=> 4-Hydroxylamino-2,6-dinitrotoluene + 2 NAD+ + H2O (R08017, EC 1.-.-.-). Catalysed by N-ethylmaleimide reductase: FQS62_014030, FQS62_018725.
- Trinitrotoluene => 2-Hydroxylamino-4,6-dinitrotoluene. Trinitrotoluene + 2 NADH + 2 H+ <=> 2-Hydroxylamino-4,6-dinitrotoluene + 2 NAD+ + H2O (R08042, EC 1.-.-.-). Catalysed by N-ethylmaleimide reductase: FQS62_014030, FQS62_018725.
